AGORA2 Shigella flexneri CDC 796 83: Exchange/demand reaction
Organism: Shigella flexneri CDC 796 83
530 reactions and 97 genes.

- ATP + H2O -> ADP + H+ + phosphate in the cytosol. Demand for ATP, Cytosolic, no gene assigned.
- -> DNA replication in the cytosol. DNA replication, encoded by SGF_RS08890 and unknown gene and SGF_RS10700 and SGF_RS11345 and SGF_RS00380 and SGF_RS01175 and unknown gene and SGF_RS02370 and SGF_RS11335 and SGF_RS19700 and unknown gene and SGF_RS05810 and unknown genes and SGF_RS05415 and unknown gene and SGF_RS05845 and SGF_RS11350 and SGF_RS10795 and SGF_RS17525 and unknown gene and SGF_RS09735.
- -> Protein biosynthesis in the cytosol. Protein biosynthesis, encoded by SGF_RS0121750 and SGF_RS14020 and SGF_RS05475 and SGF_RS16910 and SGF_RS15985 and SGF_RS19145 and unknown gene and SGF_RS17645 and SGF_RS15715 and SGF_RS04280 and SGF_RS17585 and (SGF_RS09975 or SGF_RS17635) and SGF_RS17620 and SGF_RS12635 and SGF_RS17650 and unknown gene and SGF_RS05470 and SGF_RS17610 and SGF_RS12640 and SGF_RS17605 and SGF_RS01760 and unknown gene and SGF_RS15800 and SGF_RS17590 and SGF_RS16905 and SGF_RS17580 and SGF_RS17660 and unknown gene and SGF_RS01260 and SGF_RS00375 and SGF_RS17545 and SGF_RS09285 and SGF_RS18925 and SGF_RS16255 and SGF_RS14385 and SGF_RS17600 and SGF_RS0121740 and SGF_RS09780 and SGF_RS20910 and unknown gene and SGF_RS15440 and SGF_RS17625 and SGF_RS11355 and SGF_RS13845 and SGF_RS12645 and SGF_RS17690 and SGF_RS13055 and SGF_RS16155 and SGF_RS13065 and SGF_RS01275 and SGF_RS17560 and SGF_RS19155 and unknown gene and SGF_RS17615 and SGF_RS17640 and SGF_RS17570 and SGF_RS0121745 and (SGF_RS09970 or SGF_RS08895) and SGF_RS17595 and SGF_RS15980 and SGF_RS19150 and SGF_RS07225 and SGF_RS17550 and SGF_RS0122380 and unknown gene and SGF_RS12625 and SGF_RS17475 and SGF_RS0121755 and SGF_RS12630 and SGF_RS17575 and SGF_RS10710 and SGF_RS17565 and SGF_RS20915 and SGF_RS17555 and SGF_RS13060 and SGF_RS16150 and SGF_RS07250.
- -> RNA transcription in the cytosol. RNA transcription, encoded by SGF_RS16235 and SGF_RS14760 and unknown genes and SGF_RS00385 and SGF_RS17655 and unknown gene and SGF_RS11360 and SGF_RS04160 and SGF_RS01270 and SGF_RS13075 and SGF_RS18085 and SGF_RS13070.
Boundary reactions, cytosol, leaves the system: 4-Hydroxy-benzyl alcohol; 5-deoxyribose; 5-Methylthio-D-ribose; S-Adenosyl-4-methylthio-2-oxobutanoate; Hydroquinone; Sodium; Biotin; 5-Deoxyadenosine; [ThiS protein].
Boundary reactions, cytosol, both ways: 4,5-dihydroxy-2,3-pentanedione; Produced biomass; Sulfur; Thiocarboxy-[ThiS protein].
Boundary reactions, extracellular space, both ways: 1-hydroxy S-ibuprofen; 1-hydroxy S-ibuprofen-glucuronide; 1-OH-midazolam-glucuronide; 1-OH-midazolam; 2-Dehydro-3-deoxy-D-gluconate; 2-Demethylmenaquinone 8; 2-hydroxy-atorvastatin-acid / ortho-hydroxy-atorvastatin acid; 2-hydroxy-atorvastatin-acyl-glucuronide; 2-hydroxy-atorvastatin-lactone / ortho-hydroxy-atorvastatin lactone; 2-hydroxy-atorvastatin-lactone-glucuronide; 2-hydroxy-S-ibuprofen; 2-hydroxy S-ibuprofen-glucuronide; 2-Hydroxycarbamazepine; 2-Hydroxy Carbamazepine Glucuronide; 2-Hydroxymetronidazole; 2-Hydroxymetronidazole Glucuronide; (3,4-dihydroxyphenyl)acetate; L-dopa; 3-hydroxy S-ibuprofen; 3-hydroxy S-ibuprofen-glucuronide; 3-Hydroxyphenylacetate; 3-methoxy-acetaminophen; 3-Hydroxycarbamazepine; 3-Hydroxy Carbamazepine Glucuronide; 3-Hydroxydesloratadine; 3-Hydroxydesloratadine Glucuronide; 3-Hydroxy N-Desethylamiodarone (3-Hydroxy_MDEA) (M8); 3-Hydroxy N-Desethylamiodarone Glucuronide (3-Hydroxy_MDEA_Glc) (M15); 3-Hydroxymorphinan; 3-Hydroxymorphinan O-Glucuronide; 4-Aminobutanoate; 4-Dehydroxytempol; 4-Dehydroxytempol 1-O-Glucuronide; 4-OH-midazolam-glucuronide; 4-Hydroxydiclofenac; 4-Hydroxydiclofenac Glucuronide; 4-Hydroxybenzyl Ketoprofen; 4-Hydroxybenzyl Ketoprofen Glucuronide; 4-Hydroxy Levamisole (M1); 4-Hydroxy Levamisole Glucuronide; 4-Hydroxymethamphetamine; 4-Hydroxymethamphetamine Glucuronide; 4-Hydroxypropanolol; 4-Hydroxypropranolol Glucuronide; 4-Hydroxytriazolam; 4-Hydroxy Triazolam Glucuronide; 4-Hydroxyvoriconazole; 4-Hydroxyvoriconazole Glucuronide; 4-OH-midazolam; 5-Fluorouracil; 5-Hydroxy-Sulfapyridine; 5-Hydroxy-Sulfapyridine-O-Glucuronide; 5-hydroxy-fluvastatin; 5-hydroxy-fluvastatin-glucuronide; 6-beta-OH-gliclazide; 6-beta-OH-gliclazide-glucuronide; 6-hydroxy-fluvastatin; 6-hydroxy-fluvastatin-glucuronide; 7-Aminoclonazepam; 7-beta-OH-gliclazide; 7-beta-OH-gliclazide-glucuronide; 7-hydroxy-Efavirenz; 7-hydroxy-Efavirenz Glucuronide; 8,14-Dihydroxyefavirenz; 8,14-Dihydroxyefavirenz Glucuronide; 8-hydroxy-Efavirenz; 8-hydroxy-Efavirenz Glucuronide; L-cysteate(1-); N-Hydroxylated Phenacetin; N-Hydroxylated Phenacetin Glucuronide; R-6-Hydroxywarfarin; R-6-Hydroxywarfarin Glucuronate; R-7-Hydroxywarfarin; R-7-Hydroxy Warfarin Glucuronate; R-8-Hydroxywarfarin; R-8-Hydroxywarfarin Glucuronate; S-4-Hydroxywarfarin; S-4-Hydroxywarfarin Glucuronate; S-6-Hydroxywarfarin; S-6-Hydroxywarfarin Glucuronate; Acetate; Acetyl 4-Aminobenzoylglycine; Acetyl 4-Aminobenzoylglycine Glucuronide; Acetaldehyde; N-acetyl-D-glucosamine; acetaminophen/ paracetamol; Acetaminophen Glucuronide; Acetaminophen glucuronide; N-acetylneuraminate; Adenine; Adenosine; Adenosylcobalamin; 2-Oxoglutarate; D-alanine; L-alanine; L-alanyl-L-aspartate; L-alanyl-L-glutamine; L-alanyl-L-glutamate; L-alanylglycine; L-alanyl-L-histidine; L-alanyl-L-leucine; L-alanyl-L-threonine; 4-Hydroxyalprazolam; 4-Hydroxyalprazolam Glucuronide; Alpha-Hydroxyalprazolam; Alpha-Hydroxyalprazolam Glucuronide; Desmethylalfentanil (AM14); Desmethylalfentanil Glucuronide (AM14 Glucuronide); AM1c (cyclosporine); AM1c-glucuronide (cyclosporine); N-(4-Hydroxyphenyl)Propanamide (AM5); N-(4-Hydroxyphenyl)Propanamide Glucuronide (AM5 Glucuronide); Desmethylnoralfentanil (AM6); Desmethylnoralfentanil Glucuronide (AM6 Glucuronide); Amiodarone; Carboxylamiodarone (M12); Carboxylamiodarone Glucuronide (M19); Amiodarone Glucuronide (M16); 4-Aminobenzoylglycine; 4-Aminobenzoylglycine Glucuronide; Oxidation Product Of M3 M6; Amantadine M6 Glucuronide; 7-Amino Nitrozepam; L-arabinose; Arbutin; L-arginine; arsenite; arsenate; L-aspartate; atorvastatin-acid; atorvastatin-acyl-glucuronide / G2; atorvastatin-ether-glucuronide -G1; atorvastatin-lactone; atorvastatin-lactone-ether-glucuronide / G3; (Bis-(P-Hydroxyphenyl)-Pyridyl-2-Methane; Bis-(P-Hydroxy-Phenyl)-Pyridyl-2-Methane Glucuronide; BILR 355; BILR M10; BILR M12; BILR M14; BILR M15; BILR M16; BILR M7; Bosentan; Bosentan Glucuronide; Biotin; butanesulfonate; benzoate; Benzoic Acid Glucuronide; Benzamide.
Boundary reactions, extracellular space, both ways: calcium(2+); S-carboxy ibuprofen; S-carboxy ibuprofen glucuronide; Cob(I)alamin; Cob(II)alamin; Carbamazepine; Carbamazepine Glucuronide; Cadmium; CD6168; CD6168 Glucuronide; L-cysteinylglycine; Chloramphenicol; Chloramphenicol 3-Glucuronide; Choline; Citrate; Chloride; Celecoxib; Carboxycelecoxib; Carboxycelecoxib Glucuronide; Celecoxib Glucuronide; Clopidogrel Carboxylic Acid; Clopidogrel Acyl-Beta-D-Glucuronide; Carbon dioxide; Co2+; cerivastatin-M1; cerivastatin-M23; Cu2+; cerivastatin-M1-glucuronide; cerivastatin-M23-glucuronide; L-cysteine; Cytidine; Clonazepam; Deaminated Amiodarone (M5); Deaminated Amiodarone Glucuronide (M14); 2-deoxyadenosine; Diclofenac; Diclofenac Acyl Glucuronide; Deoxycytidine; Di-N-Desethylamiodarone (DDEA); Di-N-Desethylamiodarone Glucuronide Conjugate (DDEA_Glc); Desmethylastemizole; Desmethylastemozole Glucuronide; Gemcitabine; 2,2-Difluorodeoxyuridine; Deoxyguanosine; 5,6-Dihydro-5-fluorouracil; 3-(2,3-Dihydroxyphenyl)propanoate; Digoxin; Digoxin 16-Glucuronide; Deoxyinosine; Deleobuvir; Deleobuvir Glucuronide; Dimethyl sulfide; Dimethyl sulfoxide; 5-O-Desmethyl Donepezil; 6-O-Desmethyldonepezil; Donepezil Metabolite M11; Donepezil Metabolite M12; Donepezil Metabolite M13; Donepezil Metabolite M14; Donepezil Metabolite M9; Etravarine Dihydroxylated (M4, M5, M6); Etravarine Dihydroxylated Glucuronide; Dihydroxyvoriconazole; Dihydroxyvoriconazole Glucuronide; Dopamine; 2-deoxy-D-ribose; Deoxyuridine; Dextrorphan; Dextrorphan O-Glucuronide; Efavirenz; Efavirenz Glucuronide; Eltrombopag; Eltrombopag Glucuronide (M2); Eltrombopag M3 (Glucuronide Conjugate); Eltrombopag M4 (Glucuronide Conjugate); Estradiol c; 17beta-estradiol 3-glucosiduronic acid; Estriol c; 16-Glucuronide-estriol; Estrone cytosol; estrone 3-glucosiduronic acid; ethanesulfonate; Ethanol; Ezetimibe; Ezetimibe Glucuronide; Fe2+; Fe3+; Ferrichrome; Formate; D-Fructose; L-Fucose 1-phosphate; Fumarate; fluvastatin; fluvstatin-glucuronide; des-isopropyl-dihydro-fluvastatin-tetranor; des-isopropyl-dihydro-fluvastatin-tetranor-glucuronide; D-Glucose 6-phosphate; D-Galactose; D-Galactarate; D-Galactonate; galactitol; D-Galacturonate; D-Glucosamine; glycolaldehyde; glucuronide-conjugate of 3-methoxy-acetaminophen; D-glucose; D-gluconate; D-glucarate(2-); D-glucuronate; L-glutamine; Galantamine; Galantamine Glucuronide; L-glutamate; Glycine; Glycyl-L-asparagine; Glycyl-L-aspartate; glycine betaine; Glycerol; Glycerol 3-phosphate; Gly-Cys; Glycyl-L-glutamine; Glycyl-L-glutamate; Glycylleucine; Glycyl-L-methionine; Glycylphenylalanine; Glycylproline; Glycyl-L-tyrosine; Gemfibrozil; Gemfibrozil 1-O-Beta-Glucuronide; Gemfibrozil M1 (4-Ring Hydroxylated Metabolite); Gemfibrozil M2 (Benzyl Alcohol Metabolite); Gemfibrozil M3 (Benzoic Acid Metabolite); M3 Glucuronide; M2 Glucuronide; M1 Glucuronide; Guanosine; glucuronide-thiomethyl-acetaminophen conjugate; proton; Water; Hexadecanoate (n-C16:0); hexanesulfonate; Hg2+; L-histidine; Hesperetin; Hesperetin 3,7-Diglucuronide; Hesperetin 3-O-Glucuronide (Aglycone Of Hesperidin); Hesperetin 3-O-Sulfate; Hesperetin 3-O-Glucuronide 7-Sulfate; Hesperetin 7-O-Glucuronide (Aglycone Of Hesperidin).
Boundary reactions, extracellular space, both ways: Hesperetin 7-O-Sulfate; Hesperetin 7-O-Glucuronide 3-Sulfate; Hypoxanthine; ibuprofen-S; ibuprofen acyl glucuronide; L-isoleucine; Indomethacin; Indomethacin Glucuronide; Inosine; Indinavir; Indanyl Glucuronide M1; Isethionic acid; Isosorbide 5-Mononitrate; Isosorbide 5-Mononitrate 2-Beta-D-Glucuronide; potassium; Ketoprofen (2-(3-Benzoylphenyl)Propionic Acid); Ketoprofen Glucuronide; D-lactate; L-lactate; L-leucine; Losartan-E3174/ losartan-M6; Losartan; Losartan-N1-glucuronide; Losartan-M4 (glucuronide derivative); Losartan-N2-glucuronide / Losartan-M7; L-lysine; L-malate; Maltose; Maltohexaose; maltotriose; D-Mannose; D-Mannose 6-phosphate; mannotriose (beta-1,4); Midazolam; Midazolam Glucuronide; Midazolam-Glucuronide; Melibiose; methanol; D-Methionine; L-methionine; L-methionyl-L-alanine; L-methionine-R-sulfoxide; L-Methionine Sulfoxide; magnesium; Misonidazole; Misonidazole Glucuronide; Mn2+; D-Mannitol; 3-(n-Morpholino)Propanesulfonic Acid; Menaquinone 8; Morphine; Morphine 3-Glucuronide; Morphine 6-Glucuronide; methanesulfonate; Metronidazole; Metronidazole Beta-D-Glucuronide; Sodium; Nitrosochloramphenicol; Ammonium; NMN; Nitrite; Nitrate; Nisoldipine (M5); Nisoldipine (M5) Glucuronide; Norverapamil; Norverapamil Glucuronide; Nitrazepam, Benzalin, Neozepam; O2; octadecanoate (n-C18:0); O-Desmethylepigalantamine; O-Desmethylepigalantamine Glucuronide; O-Desmethylgalantamine; O-Desmethylgalantamine Glucuronide; Etravarine Monohydroxylated (M1, M2, M3); Etravarine Monohydroxylated Glucuronide (M7); P-Hydroxyphenobarbital; Phenobarbital O-Glucuronide; Ornithine; Lead; p-Cresol; L-phenylalanine; Protoheme; p-hydroxyphenylpropionic acid; 3-(3-Hydroxyphenyl)Propionate Glucuronide; Phenacetin Glucuronide; hydrogenphosphate; Pimelate; (R)-Pantothenate; Diphosphate; Phenylpropanoate; L-proline; Probenecid; Probenecid Acyl Beta-D-Glucuronide; Prontosil; Prontosil Glucuronide; Propranolol; Propranolol Glucuronide; Paroxetine Mi; Paroxetine Mii; Paroxetine Mii Glucuronide; Paroxetine Mi Glucuronide; Putrescine; pitavastatin; pitavastatin-glucuronide; pravastatin; pravastatin glucuronide; Ubiquinone-8; R406; Lactam N-Glucuronide Of R406; R529; Glucuronide R529; R788 (Fostamatinib); Regorafenib; regorafenib-N-ß-glucuronide; Repaglinide; Repaglinide Acyl-Beta-D-Glucuronide; D-ribose; L-Rhamnose; SKF 104557 (N-Despropyl Ropinirole); SKF 104557 Carbamyl Glucuronide; SKF 96990; SKF 96990 Glucuronide; Hydroxy Ropinirole; SKF 89124 Glucuronide; rosuvastatin; rosuvastatin-glucuronide; Salicin; Sb-611855 (Intermediate Of M3); Sb_Y (Intermediate Of M4); D-glucitol; SCH 488128; SCH 57871; SCH 57871 Glucuronide; selenate; selenite; D-serine; L-serine; Nw 1689 (N-Dealkylated Safinamide); Nw 1689 Acyl Glucuronide; Sulfathiazole; Sulfathiazole Glucuronide; Siroheme; simvastatin-acyl-glucuronide; 2-Sulfamoylacetylphenol; 2-Sulfamoylacetylphenol Glucuronide; simvastatin dihydroxy acid form; SN-38; SN38 glucuronide; sulfate; Spermidine.
Boundary reactions, extracellular space, both ways: Sulfinpyrazone; Sulfinpyrazone Glucuronide; Sulfinpyrazone Sulfone; Sulfinpyrazone Sulfone Glucuronide; Sitagliptin; Sitagliptin M3 (Ether Glucuronide Conjugate Of A Hydroxylated Derivative); Sitagliptin M4 (N-Carbomyl Glucuronide Conjugate); Succinate; Sucrose; sulfoacetate; N-(2-Methyl-3-Chlorophenyl)-Anthranilic Acid; Taurine; Troglitazone; Troglitazone Glucuronide; Thiamin; L-threonine; thiomethyl-sulphoxide-conjugate-acetaminophen; Thymidine; Tolfenamic Acid; Tolfenamic Acid 1A; Tolfenamic Acid 1B; Tolfenamic Acid 1X; Tolfenamic Acid 2; Tolfenamic Acid 2A; Tolfenamic Acid 3; Tolfenamic Acid 4; N-(2-Hydroxymethyl-3-Chlorophenyl)-Anthranilic Acid; N-(2-Hydroxymethyl-3-Chloro-4-Hydroxyphenyl)-Anthranilic Acid; N-(2-Formyl-3-Chlorophenyl) Anthranilic Acid; N-(2-Methyl-3- Chloro-4-Hydroxyphenyl)-Anthranilic Acid; Tolfenamic Acid M4A; N-(2-Methyl-3-Chloro-5-Hydroxyphenyl)-Anthranilic Acid; Tolfenamic Acid M5A; Tolfenamic Acid M5B; N-(2-Carboxy-3-Chlorophenyl)-Anthranilic Acid; N-(2-Methyl-3-Chloro-4-Metoxyphenyl)-Anthranilic Acid; Telmisartan; Telmisartan Glucuronide; trimethylamine; thiomethyl-conjugate-acetaminophen; Trimethylamine N-oxide; Tolcapone; Tolcapone N-Acetyl Amino Metabolite; Tolcapone N-Acetyl Amino Glucuronide; Tolcapone Amine Derivative; Tolcapone Amine Glucuronide; Tolcapone 3-Beta-D-Glucuronide; Tempol 1-O-Glucuronide And 4-O-Glucoside; Tempol 4-O-Glucoside; Tempol 4-O-Glucuronide; Tempol Hydroxylamine; Trehalose; L-tryptophan; thiomethyl-sulphoxide-acetaminophen-glucuronide; thiosulfate(2-); tetradecanoate (n-C14:0); L-tyrosine; uracil; Uridine; L-valine; Xanthine; aldehydo-D-xylose; Zinc.

Genes: SGF_RS08890, SGF_RS10700, SGF_RS11345, SGF_RS00380, SGF_RS01175, SGF_RS02370, SGF_RS11335, SGF_RS19700, SGF_RS05810, SGF_RS05415, SGF_RS05845, SGF_RS11350, SGF_RS10795, SGF_RS17525, SGF_RS09735, SGF_RS0121750, SGF_RS14020, SGF_RS05475, SGF_RS16910, SGF_RS15985, SGF_RS19145, SGF_RS17645, SGF_RS15715, SGF_RS04280, SGF_RS17585, SGF_RS09975, SGF_RS17635, SGF_RS17620, SGF_RS12635, SGF_RS17650, SGF_RS05470, SGF_RS17610, SGF_RS12640, SGF_RS17605, SGF_RS01760, SGF_RS15800, SGF_RS17590, SGF_RS16905, SGF_RS17580, SGF_RS17660, SGF_RS01260, SGF_RS00375, SGF_RS17545, SGF_RS09285, SGF_RS18925, SGF_RS16255, SGF_RS14385, SGF_RS17600, SGF_RS0121740, SGF_RS09780, SGF_RS20910, SGF_RS15440, SGF_RS17625, SGF_RS11355, SGF_RS13845, SGF_RS12645, SGF_RS17690, SGF_RS13055, SGF_RS16155, SGF_RS13065, SGF_RS01275, SGF_RS17560, SGF_RS19155, SGF_RS17615, SGF_RS17640, SGF_RS17570, SGF_RS0121745, SGF_RS09970, SGF_RS08895, SGF_RS17595, SGF_RS15980, SGF_RS19150, SGF_RS07225, SGF_RS17550, SGF_RS0122380, SGF_RS12625, SGF_RS17475, SGF_RS0121755, SGF_RS12630, SGF_RS17575, SGF_RS10710, SGF_RS17565, SGF_RS20915, SGF_RS17555, SGF_RS13060, SGF_RS16150, SGF_RS07250, SGF_RS16235, SGF_RS14760, SGF_RS00385, SGF_RS17655, SGF_RS11360, SGF_RS04160, SGF_RS01270, SGF_RS13075, SGF_RS18085, SGF_RS13070